One subsystem of KBase model GCF_000208385.1, a genome-scale metabolic model of Parasphaerochaeta coccoides DSM 17374: 5 reactions and 2 genes.
The model file names no subsystems; reactions are grouped by the subsystem or pathway that their identifiers have in BiGG, VMH, KEGG or MetaCyc, so a group may be only a fragment of its pathway.

1. 2-Amino-4-hydroxy-6-(erythro-1,2,3-trihydroxypropyl) dihydropteridine triphosphate phosphohydrolase (alkaline optimum), EC 3.1.3.1
   3 H2O + 7,8-Dihydroneopterin 3'-triphosphate => 3 Phosphate + 3 H+ + Dihydroneopterin  (cytosol)
   Genes: SPICO_RS00785

2. 2-amino-4-hydroxy-6-(D-erythro-1,2,3-trihydroxypropyl)-7,8-dihydropteridine glycolaldehyde-lyase, EC 4.1.2.25
   Dihydroneopterin => Glycolaldehyde + 6-hydroxymethyl dihydropterin  (cytosol)

3. 2-amino-4-hydroxy-6-hydroxymethyl-7,8-dihydropteridine:4-aminobenzoate 2-amino-4-hydroxydihydropteridine-6-methenyltransferase, EC 2.5.1.15
   ABEE + 6-hydroxymethyl dihydropterin => H2O + Dihydropteroate  (cytosol)

4. 7,8-dihydropteroate:L-glutamate ligase (ADP-forming), EC 6.3.2.12, 6.3.2.17
   ATP + L-Glutamate + Dihydropteroate => ADP + Phosphate + H+ + Dihydrofolate  (cytosol)
   Genes: SPICO_RS04645

5. Tetrahydrofolate:L-glutamate gamma-ligase (ADP-forming), EC 6.3.2.17
   ATP + L-Glutamate + Tetrahydrofolate => ADP + Phosphate + H+ + THF-L-glutamate  (cytosol)
   Genes: SPICO_RS04645

Subsystem: Folate biosynthesis